One subsystem of AGORA2 Escherichia coli KTE211, a genome-scale metabolic model of Escherichia coli KTE211, version 2.01: 4 reactions and 6 genes.

reaction | equation | compartment | EC | gene rule | PMID
4 hydroxybenzoate carboxy lyase phenol forming | 4-hydroxybenzoate + proton <-> Carbon dioxide + Phenol | cytosol | - | A15W_RS21950 | -
4-Nitrophenyl phosphate phosphohydrolase | 4-nitrophenyl phosphate(2-) + Water -> proton + hydrogenphosphate + 4-Hydroxynitrobenzene, p-Nitrophenol | cytosol | 3.1.3.1, 3.1.3.2, 3.1.3.41 | (WP_001295821.1 or A15W_RS18145) or WP_000114251.1 | -
ATP:anthranilate N-adenylyltransferase | anthranilate + ATP <-> N-Adenylylanthranilate + Diphosphate | cytosol | - | A15W_RS19685 | -
Acylamide aminohydrolase | Benzamide + Water -> benzoate + Ammonium | cytosol | 3.5.1.4 | A15W_RS18715 | -

Subsystem: Aminobenzoate degradation